A KEGG organism pathway
Organism: Actinomyces sp. oral taxon 414 (Prokaryotes > Bacteria > Actinomycetota > Actinomyces)
The steps and any description are KEGG's general ones. This genome's genes are matched to them by orthology.

Interactions and regulation (reference wiring, genes placed by orthology)
  Key: -> activation, -| inhibition, => induced expression, =| repressed expression, --- binding, -+- dissociation, ..> indirect effect, -/- lost interaction, ... state change.
  AM609_14025 [luxS] is linked to R-THMF (relation type not given)

Genes
  AM609_14025: S-ribosylhomocysteine lyase [K07173; EC 4.4.1.21]
  AM609_05160: anthranilate synthase [K01657; EC 4.1.3.27]
  AM609_05155: glutamine amidotransferase [K01658; EC 4.1.3.27]
  AM609_05545: phospho-2-dehydro-3-deoxyheptonate aldolase [K01626; EC 2.5.1.54]
  AM609_03780: long-chain fatty acid--CoA ligase [K01897; EC 6.2.1.3]
  AM609_03785: long-chain fatty acid--CoA ligase [K01897; EC 6.2.1.3]
  AM609_08535: long-chain fatty acid--CoA ligase [K01897; EC 6.2.1.3]
  AM609_08540: long-chain fatty acid--CoA ligase [K01897; EC 6.2.1.3]
  AM609_12855: Crp/Fnr family transcriptional regulator [K10914]
  AM609_10780: peptide ABC transporter substrate-binding protein [K15580]
  AM609_10775: ABC transporter permease [K15581]
  AM609_10770: peptide ABC transporter permease [K15582]
  AM609_10765: ABC transporter ATP-binding protein [K10823]
  AM609_00730: ABC transporter substrate-binding protein [K02035]
  AM609_00725: peptide ABC transporter permease [K02033]
  AM609_03525: ABC transporter permease [K02033]
  AM609_00720: peptide ABC transporter permease [K02034]
  AM609_03530: ABC transporter [K02031]
  AM609_00735: peptide ABC transporter ATPase [K02031]
  AM609_03535: ABC transporter [K02032]
  AM609_14225: preprotein translocase YidC [K03217]
  AM609_14615: serine metalloprotease [K14645; EC 3.4.21.-]
  AM609_01760: preprotein translocase subunit SecE [K03073]
  AM609_06050: preprotein translocase subunit SecG [K03075]
  AM609_02075: preprotein translocase subunit SecY [K03076]
  AM609_07145: preprotein translocase subunit YajC [K03210]
  AM609_09895: preprotein translocase subunit SecA [K03070; EC 7.4.2.8]
  AM609_08220: cell division protein FtsY [K03110]
  AM609_08195: signal recognition particle [K03106; EC 3.6.5.4]
  AM609_13875: peptidase S8 [K20486; EC 3.4.21.-]
  AM609_08255: bacitracin ABC transporter ATP-binding protein [K20490]
  AM609_08260: hypothetical protein [K20491]

The pathway described above: Quorum sensing - Actinomyces sp. oral taxon 414
KEGG pathway acq02024
Class: Cellular Processes > Cellular community - prokaryotes
